One subsystem of output_orthofinder_from_IAI1 (PaulineGHG/aucomana), a genome-scale metabolic model of an organism or community that the file does not name: 9 reactions and 8 genes.

1. 4-diphosphocytidyl-2C-methyl-D-erythritol synthase
   H+ + 2-C-methyl-D-erythritol 4-phosphate + CTP => 4-(cytidine 5'-diphospho)-2-C-methyl-D-erythritol + diphosphate  (cytosol)
   Genes: EcHS_A2885

2. 4-diphosphocytidyl-2-C-methylerythritol kinase
   4-(cytidine 5'-diphospho)-2-C-methyl-D-erythritol + ATP => H+ + 2-phospho-4-(cytidine 5'-diphospho)-2-C-methyl-D-erythritol + ADP  (cytosol)
   Genes: EcHS_A1313

3. 2C-methyl-D-erythritol 2,4-cyclodiphosphate synthase
   2-phospho-4-(cytidine 5'-diphospho)-2-C-methyl-D-erythritol => 2-C-methyl-D-erythritol-2,4-cyclodiphosphate + CMP  (cytosol)
   Genes: EcHS_A2884

4. 1-hydroxy-2-methyl-2-(E)-butenyl 4-diphosphate synthase
   2-C-methyl-D-erythritol-2,4-cyclodiphosphate + 2 a reduced ferredoxin [iron-sulfur] cluster + H+ => (E)-4-hydroxy-3-methylbut-2-en-1-yl diphosphate + 2 an oxidized ferredoxin [iron-sulfur] cluster + H2O  (cytosol)
   Genes: EcHS_A2666

5. 1-hydroxy-2-methyl-2-(E)-butenyl 4-diphosphate reductase, 4Fe-4S protein
   (E)-4-hydroxy-3-methylbut-2-en-1-yl diphosphate + 2 a reduced ferredoxin [iron-sulfur] cluster + 2 H+ => isopentenyl diphosphate + 2 an oxidized ferredoxin [iron-sulfur] cluster + H2O  (cytosol)
   Genes: EcHS_A0031

6. isopentenyl diphosphate isomerase
   isopentenyl diphosphate <=> prenyl diphosphate  (cytosol)
   Genes: EcHS_A3048

7. 1-hydroxy-2-methyl-2-(E)-butenyl 4-diphosphate reductase, 4Fe-4S protein
   (E)-4-hydroxy-3-methylbut-2-en-1-yl diphosphate + 2 a reduced ferredoxin [iron-sulfur] cluster + 2 H+ => prenyl diphosphate + 2 an oxidized ferredoxin [iron-sulfur] cluster + H2O  (cytosol)
   Genes: EcHS_A0031

8. 1-deoxy-D-xylulose 5-phosphate reductoisomerase
   2-C-methyl-D-erythritol 4-phosphate + NADP+ <=> 1-deoxy-D-xylulose 5-phosphate + NADPH + H+  (cytosol)
   Genes: EcHS_A0175

9. 1-deoxyxylulose-5-phosphate synthase, thiamine-requiring, FAD-requiring
   H+ + pyruvate + D-glyceraldehyde 3-phosphate => 1-deoxy-D-xylulose 5-phosphate + CO2  (cytosol)
   Genes: EcHS_A0491

Genes: EcHS_A1313, EcHS_A2885, EcHS_A0175, EcHS_A0491, EcHS_A3048, EcHS_A0031, EcHS_A2884, EcHS_A2666

Subsystem: methylerythritol phosphate pathway II